Starch and sucrose metabolism in Bacteroides pectinophilus ATCC 43243
Subsystem of AGORA 1.03 Bacteroides pectinophilus ATCC 43243, a genome-scale metabolic model of Bacteroides pectinophilus ATCC 43243. It holds 6 reactions and 6 genes.

reaction | equation | compartment | EC | gene rule | PMID
AMALT1: Amylomaltase (maltotriose) | Maltose + maltotriose → D-glucose + Maltotetraose | cytosol | 2.4.1.25 | 483218.5.peg.2926 | -
AMALT2: Amylomaltase (maltotetraose) | Maltose + Maltotetraose → D-glucose + maltopentaose | cytosol | 2.4.1.25 | 483218.5.peg.2926 | -
AMALT3: Amylomaltase (maltopentaose) | Maltose + maltopentaose → D-glucose + Maltohexaose | cytosol | 2.4.1.25 | 483218.5.peg.2926 | -
AMALT4: Amylomaltase (maltohexaose) | Maltose + Maltohexaose → D-glucose + maltoheptaose | cytosol | 2.4.1.25 | 483218.5.peg.2926 | -
GLCP3: Glycogen phosphorylase | Glycogen + proton + hydrogenphosphate ⇌ D-Glucose 1-phosphate + glycogen(n-1) | cytosol | - | (483218.5.peg.2117 and 483218.5.peg.2118) or 483218.5.peg.2801 | -
G1PCT: Glucose-1-phosphate cytidylyltransferase (EC 2.7.7.33) | CTP + D-Glucose 1-phosphate + proton ⇌ CDPglucose + Diphosphate | cytosol | - | 483218.5.peg.243 or 483218.5.peg.247 | -

Genes: 483218.5.peg.2926, 483218.5.peg.243, 483218.5.peg.247, 483218.5.peg.2117, 483218.5.peg.2118, 483218.5.peg.2801